Fatty acid metabolism - Mannheimia pernigra ZY170218
KEGG pathway mann01212
Organism: Mannheimia pernigra ZY170218 (Prokaryotes > Bacteria > other Gammaproteobacteria > Mannheimia)
Projected from a reference pathway through KEGG orthologs, so not all of it need apply to this organism.
Only part of this genome's gene assignments is listed here.
Class: Pathway map

Fatty acid biosynthesis, elongation (module M00083, complete in this genome)
(1) Acetyl-[acyl-carrier protein] + Malonyl-[acyl-carrier protein] => Acetoacetyl-[acp]. Acetyl-[acyl-carrier protein] + Malonyl-[acyl-carrier protein] <=> Acetoacetyl-[acp] + CO2 + Acyl-carrier protein (R04355, EC 2.3.1.41). Catalysed by 3-oxoacyl-[acyl-carrier-protein] synthase I: fabB (GM695_04675).
(2) Acetoacetyl-[acp] => (3R)-3-Hydroxybutanoyl-[acyl-carrier protein]. (3R)-3-Hydroxybutanoyl-[acyl-carrier protein] + NADP+ <=> Acetoacetyl-[acp] + NADPH + H+ (R04533, EC 1.1.1.100). Catalysed by 3-oxoacyl-[acyl-carrier protein] reductase: fabG (GM695_00750).
(3) (3R)-3-Hydroxybutanoyl-[acyl-carrier protein] => But-2-enoyl-[acyl-carrier protein]. (3R)-3-Hydroxybutanoyl-[acyl-carrier protein] <=> But-2-enoyl-[acyl-carrier protein] + H2O (R04428, EC 4.2.1.59). Catalysed by 3-hydroxyacyl-[acyl-carrier protein] dehydratase / trans-2-decenoyl-[acyl-carrier protein] isomerase: fabA (GM695_01285); 3-hydroxyacyl-[acyl-carrier-protein] dehydratase: fabZ (GM695_06130).
(4) But-2-enoyl-[acyl-carrier protein] => Butyryl-[acp]. Butyryl-[acp] + NAD+ <=> But-2-enoyl-[acyl-carrier protein] + NADH + H+ (R04429, EC 1.3.1.9). Catalysed by enoyl-[acyl-carrier protein] reductase I: GM695_07655. Alternatively: Butyryl-[acp] + NADP+ <=> But-2-enoyl-[acyl-carrier protein] + NADPH + H+ (R04430, EC 1.3.1.10). Catalysed by enoyl-[acyl-carrier protein] reductase I: GM695_07655.
(5) Butyryl-[acp] + Malonyl-[acyl-carrier protein] => 3-Oxohexanoyl-[acp]. Butyryl-[acp] + Malonyl-[acyl-carrier protein] <=> 3-Oxohexanoyl-[acp] + CO2 + Acyl-carrier protein (R04952, EC 2.3.1.41). Catalysed by 3-oxoacyl-[acyl-carrier-protein] synthase I: fabB.
(6) 3-Oxohexanoyl-[acp] => (3R)-3-Hydroxyhexanoyl-[acyl-carrier protein]. (3R)-3-Hydroxyhexanoyl-[acyl-carrier protein] + NADP+ <=> 3-Oxohexanoyl-[acp] + NADPH + H+ (R04953, EC 1.1.1.100). Catalysed by 3-oxoacyl-[acyl-carrier protein] reductase: fabG.
(7) (3R)-3-Hydroxyhexanoyl-[acyl-carrier protein] => trans-Hex-2-enoyl-[acp]. (3R)-3-Hydroxyhexanoyl-[acyl-carrier protein] <=> trans-Hex-2-enoyl-[acp] + H2O (R04954, EC 4.2.1.59). Catalysed by 3-hydroxyacyl-[acyl-carrier protein] dehydratase / trans-2-decenoyl-[acyl-carrier protein] isomerase: fabA; 3-hydroxyacyl-[acyl-carrier-protein] dehydratase: fabZ.
(8) trans-Hex-2-enoyl-[acp] => Hexanoyl-[acp]. Hexanoyl-[acp] + NAD+ <=> trans-Hex-2-enoyl-[acp] + NADH + H+ (R04955, EC 1.3.1.9). Catalysed by enoyl-[acyl-carrier protein] reductase I: GM695_07655. Alternatively: Hexanoyl-[acp] + NADP+ <=> trans-Hex-2-enoyl-[acp] + NADPH + H+ (R04956, EC 1.3.1.10). Catalysed by enoyl-[acyl-carrier protein] reductase I: GM695_07655.
(9) Hexanoyl-[acp] + Malonyl-[acyl-carrier protein] => 3-Oxooctanoyl-[acp]. Hexanoyl-[acp] + Malonyl-[acyl-carrier protein] <=> 3-Oxooctanoyl-[acp] + CO2 + Acyl-carrier protein (R04957, EC 2.3.1.41). Catalysed by 3-oxoacyl-[acyl-carrier-protein] synthase I: fabB.
(10) 3-Oxooctanoyl-[acp] => (3R)-3-Hydroxyoctanoyl-[acyl-carrier protein]. (3R)-3-Hydroxyoctanoyl-[acyl-carrier protein] + NADP+ <=> 3-Oxooctanoyl-[acp] + NADPH + H+ (R04536, EC 1.1.1.100). Catalysed by 3-oxoacyl-[acyl-carrier protein] reductase: fabG.
(11) (3R)-3-Hydroxyoctanoyl-[acyl-carrier protein] => trans-Oct-2-enoyl-[acp]. (3R)-3-Hydroxyoctanoyl-[acyl-carrier protein] <=> trans-Oct-2-enoyl-[acp] + H2O (R04537, EC 4.2.1.59). Catalysed by 3-hydroxyacyl-[acyl-carrier protein] dehydratase / trans-2-decenoyl-[acyl-carrier protein] isomerase: fabA; 3-hydroxyacyl-[acyl-carrier-protein] dehydratase: fabZ.
(12) trans-Oct-2-enoyl-[acp] => Octanoyl-[acp]. Octanoyl-[acp] + NAD+ <=> trans-Oct-2-enoyl-[acp] + NADH + H+ (R04958, EC 1.3.1.9). Catalysed by enoyl-[acyl-carrier protein] reductase I: GM695_07655. Alternatively: Octanoyl-[acp] + NADP+ <=> trans-Oct-2-enoyl-[acp] + NADPH + H+ (R04959, EC 1.3.1.10). Catalysed by enoyl-[acyl-carrier protein] reductase I: GM695_07655.
(13) Octanoyl-[acp] + Malonyl-[acyl-carrier protein] => 3-Oxodecanoyl-[acp]. Octanoyl-[acp] + Malonyl-[acyl-carrier protein] <=> 3-Oxodecanoyl-[acp] + CO2 + Acyl-carrier protein (R04960, EC 2.3.1.41). Catalysed by 3-oxoacyl-[acyl-carrier-protein] synthase I: fabB.
(14) 3-Oxodecanoyl-[acp] => (3R)-3-Hydroxydecanoyl-[acyl-carrier protein]. (3R)-3-Hydroxydecanoyl-[acyl-carrier protein] + NADP+ <=> 3-Oxodecanoyl-[acp] + NADPH (R04534, EC 1.1.1.100). Catalysed by 3-oxoacyl-[acyl-carrier protein] reductase: fabG.
(15) (3R)-3-Hydroxydecanoyl-[acyl-carrier protein] => trans-Dec-2-enoyl-[acp]. (3R)-3-Hydroxydecanoyl-[acyl-carrier protein] <=> trans-Dec-2-enoyl-[acp] + H2O (R04535, EC 4.2.1.59). Catalysed by 3-hydroxyacyl-[acyl-carrier protein] dehydratase / trans-2-decenoyl-[acyl-carrier protein] isomerase: fabA; 3-hydroxyacyl-[acyl-carrier-protein] dehydratase: fabZ.
(16) trans-Dec-2-enoyl-[acp] => Decanoyl-[acp]. Decanoyl-[acp] + NAD+ <=> trans-Dec-2-enoyl-[acp] + NADH + H+ (R04961, EC 1.3.1.9). Catalysed by enoyl-[acyl-carrier protein] reductase I: GM695_07655. Alternatively: Decanoyl-[acp] + NADP+ <=> trans-Dec-2-enoyl-[acp] + NADPH + H+ (R04962, EC 1.3.1.10). Catalysed by enoyl-[acyl-carrier protein] reductase I: GM695_07655.
(17) Decanoyl-[acp] + Malonyl-[acyl-carrier protein] => 3-Oxododecanoyl-[acp]. Decanoyl-[acp] + Malonyl-[acyl-carrier protein] <=> 3-Oxododecanoyl-[acp] + CO2 + Acyl-carrier protein (R04963, EC 2.3.1.41). Catalysed by 3-oxoacyl-[acyl-carrier-protein] synthase I: fabB.
(18) 3-Oxododecanoyl-[acp] => (3R)-3-Hydroxydodecanoyl-[acyl-carrier protein]. (3R)-3-Hydroxydodecanoyl-[acyl-carrier protein] + NADP+ <=> 3-Oxododecanoyl-[acp] + NADPH + H+ (R04964, EC 1.1.1.100). Catalysed by 3-oxoacyl-[acyl-carrier protein] reductase: fabG.
(19) (3R)-3-Hydroxydodecanoyl-[acyl-carrier protein] => trans-Dodec-2-enoyl-[acp]. (3R)-3-Hydroxydodecanoyl-[acyl-carrier protein] <=> trans-Dodec-2-enoyl-[acp] + H2O (R04965, EC 4.2.1.59). Catalysed by 3-hydroxyacyl-[acyl-carrier protein] dehydratase / trans-2-decenoyl-[acyl-carrier protein] isomerase: fabA; 3-hydroxyacyl-[acyl-carrier-protein] dehydratase: fabZ.
(20) trans-Dodec-2-enoyl-[acp] => Dodecanoyl-[acyl-carrier protein]. Dodecanoyl-[acyl-carrier protein] + NAD+ <=> trans-Dodec-2-enoyl-[acp] + NADH + H+ (R04724, EC 1.3.1.9). Catalysed by enoyl-[acyl-carrier protein] reductase I: GM695_07655. Alternatively: Dodecanoyl-[acyl-carrier protein] + NADP+ <=> trans-Dodec-2-enoyl-[acp] + NADPH + H+ (R04725, EC 1.3.1.10). Catalysed by enoyl-[acyl-carrier protein] reductase I: GM695_07655.
(21) Dodecanoyl-[acyl-carrier protein] + Malonyl-[acyl-carrier protein] => 3-Oxotetradecanoyl-[acp]. Dodecanoyl-[acyl-carrier protein] + Malonyl-[acyl-carrier protein] <=> 3-Oxotetradecanoyl-[acp] + CO2 + Acyl-carrier protein (R04726, EC 2.3.1.41). Catalysed by 3-oxoacyl-[acyl-carrier-protein] synthase I: fabB.
(22) 3-Oxotetradecanoyl-[acp] => (3R)-3-Hydroxytetradecanoyl-[acyl-carrier protein]. (3R)-3-Hydroxytetradecanoyl-[acyl-carrier protein] + NADP+ <=> 3-Oxotetradecanoyl-[acp] + NADPH + H+ (R04566, EC 1.1.1.100). Catalysed by 3-oxoacyl-[acyl-carrier protein] reductase: fabG.
(23) (3R)-3-Hydroxytetradecanoyl-[acyl-carrier protein] => trans-Tetradec-2-enoyl-[acp]. (3R)-3-Hydroxytetradecanoyl-[acyl-carrier protein] <=> trans-Tetradec-2-enoyl-[acp] + H2O (R04568, EC 4.2.1.59). Catalysed by 3-hydroxyacyl-[acyl-carrier protein] dehydratase / trans-2-decenoyl-[acyl-carrier protein] isomerase: fabA; 3-hydroxyacyl-[acyl-carrier-protein] dehydratase: fabZ.
(24) trans-Tetradec-2-enoyl-[acp] => Tetradecanoyl-[acp]. Tetradecanoyl-[acp] + NAD+ <=> trans-Tetradec-2-enoyl-[acp] + NADH + H+ (R04966, EC 1.3.1.9). Catalysed by enoyl-[acyl-carrier protein] reductase I: GM695_07655. Alternatively: Tetradecanoyl-[acp] + NADP+ <=> trans-Tetradec-2-enoyl-[acp] + NADPH + H+ (R04967, EC 1.3.1.10). Catalysed by enoyl-[acyl-carrier protein] reductase I: GM695_07655.
(25) Tetradecanoyl-[acp] + Malonyl-[acyl-carrier protein] => 3-Oxohexadecanoyl-[acp]. Tetradecanoyl-[acp] + Malonyl-[acyl-carrier protein] <=> 3-Oxohexadecanoyl-[acp] + CO2 + Acyl-carrier protein (R04968, EC 2.3.1.41). Catalysed by 3-oxoacyl-[acyl-carrier-protein] synthase I: fabB.
(26) 3-Oxohexadecanoyl-[acp] => (3R)-3-Hydroxypalmitoyl-[acyl-carrier protein]. (3R)-3-Hydroxypalmitoyl-[acyl-carrier protein] + NADP+ <=> 3-Oxohexadecanoyl-[acp] + NADPH + H+ (R04543, EC 1.1.1.100). Catalysed by 3-oxoacyl-[acyl-carrier protein] reductase: fabG.
(27) (3R)-3-Hydroxypalmitoyl-[acyl-carrier protein] => trans-Hexadec-2-enoyl-[acp]. (3R)-3-Hydroxypalmitoyl-[acyl-carrier protein] <=> trans-Hexadec-2-enoyl-[acp] + H2O (R04544, EC 4.2.1.59). Catalysed by 3-hydroxyacyl-[acyl-carrier protein] dehydratase / trans-2-decenoyl-[acyl-carrier protein] isomerase: fabA; 3-hydroxyacyl-[acyl-carrier-protein] dehydratase: fabZ.
(28) trans-Hexadec-2-enoyl-[acp] => Hexadecanoyl-[acp]. Hexadecanoyl-[acp] + NAD+ <=> trans-Hexadec-2-enoyl-[acp] + NADH + H+ (R04969, EC 1.3.1.9). Catalysed by enoyl-[acyl-carrier protein] reductase I: GM695_07655. Alternatively: Hexadecanoyl-[acp] + NADP+ <=> trans-Hexadec-2-enoyl-[acp] + NADPH + H+ (R04970, EC 1.3.1.10). Catalysed by enoyl-[acyl-carrier protein] reductase I: GM695_07655.

Fatty acid biosynthesis, initiation (module M00082, complete in this genome)
(1) Acetyl-CoA => Malonyl-CoA. ATP + Acetyl-CoA + HCO3- <=> ADP + Orthophosphate + Malonyl-CoA (R00742, EC 6.4.1.2). Catalysed by acetyl-CoA carboxylase, biotin carboxylase subunit: accC (GM695_01575); acetyl-CoA carboxylase carboxyl transferase subunit alpha: accA (GM695_01335); acetyl-CoA carboxylase carboxyl transferase subunit beta: accD (GM695_06990); acetyl-CoA carboxylase biotin carboxyl carrier protein: GM695_01570.
(2) Malonyl-CoA => Malonyl-[acyl-carrier protein]. Malonyl-CoA + Acyl-carrier protein <=> CoA + Malonyl-[acyl-carrier protein] (R01626, EC 2.3.1.39). Catalysed by [acyl-carrier-protein] S-malonyltransferase: fabD (GM695_00740).
(3) From the substrate of step 1: Acetyl-CoA => Acetyl-[acyl-carrier protein]. Reaction R01624.
(4) Acetyl-[acyl-carrier protein] + Malonyl-[acyl-carrier protein] => Acetoacetyl-[acp]. Reaction R04355 (fabB), as in step 1 of module M00083.
- Alternative to steps 3-4: Acetyl-CoA + Malonyl-[acyl-carrier protein] => Acetoacetyl-[acp]. Acetyl-CoA + Malonyl-[acyl-carrier protein] <=> Acetoacetyl-[acp] + CoA + CO2 (R10707, EC 2.3.1.180). Catalysed by 3-oxoacyl-[acyl-carrier-protein] synthase III: fabH (GM695_03465).

Further reactions
- Hexadecanoic acid => Palmitoyl-CoA. ATP + Hexadecanoic acid + CoA <=> AMP + Palmitoyl-CoA + Diphosphate (R01280, EC 6.2.1.3). Catalysed by long-chain-fatty-acid---CoA ligase: fadD (GM695_05785).
- Hexadecanoyl-[acp] => 3-Oxostearoyl-[acp]. Hexadecanoyl-[acp] + Malonyl-[acyl-carrier protein] <=> 3-Oxostearoyl-[acp] + Acyl-carrier protein + CO2 (R07762, EC 2.3.1.41). Catalysed by 3-oxoacyl-[acyl-carrier-protein] synthase I: fabB.
- 3-Oxostearoyl-[acp] => (3R)-3-Hydroxyoctadecanoyl-[acyl-carrier protein]. 3-Oxostearoyl-[acp] + NADPH + H+ <=> (3R)-3-Hydroxyoctadecanoyl-[acyl-carrier protein] + NADP+ (R07763, EC 1.1.1.100). Catalysed by 3-oxoacyl-[acyl-carrier protein] reductase: fabG.
- (3R)-3-Hydroxyoctadecanoyl-[acyl-carrier protein] => (2E)-Octadecenoyl-[acp]. (3R)-3-Hydroxyoctadecanoyl-[acyl-carrier protein] <=> (2E)-Octadecenoyl-[acp] + H2O (R07764, EC 2.3.1.-, 4.2.1.-). Catalysed by 3-hydroxyacyl-[acyl-carrier-protein] dehydratase: fabZ.
- (2E)-Octadecenoyl-[acp] => Octadecanoyl-[acyl-carrier protein]. (2E)-Octadecenoyl-[acp] + NADH + H+ <=> Octadecanoyl-[acyl-carrier protein] + NAD+ (R07765, EC 1.3.1.9). Catalysed by enoyl-[acyl-carrier protein] reductase I: GM695_07655.

Modules complete in this genome
- beta-Oxidation, acyl-CoA synthesis (M00086)
- Fatty acid biosynthesis, initiation (M00082)
- Fatty acid biosynthesis, elongation (M00083)
